Isoquinoline alkaloid biosynthesis in Bacillus cereus m1550
Subsystem of AGORA2 Bacillus cereus m1550, a genome-scale metabolic model of Bacillus cereus m1550, version 2.01. It holds 3 reactions and 4 genes.

1. S-Adenosyl-L-methionine:unsaturated-phospholipid methyltransferase
   S-Adenosyl-L-methionine + Phospholipid olefinic fatty acid <=> S-Adenosyl-L-homocysteine + H+ + Phospholipid methylene fatty acid  (cytosol)
   Genes: BCERE0011_RS07050 or WP_001187674.1

2. S-Adenosyl-L-methionine: Avermectin B2a aglycone methyltransferase
   Avermectin B2a aglycone + S-Adenosyl-L-methionine <=> S-Adenosyl-L-homocysteine + Avermectin A2a aglycone + H+  (cytosol)
   Genes: WP_000444381.1 or BCERE0011_RS05655

3. S-adenosyl-L-homocysteine:Norgalanthamine N-methyltransferase
   S-Adenosyl-L-methionine + Epinorgalanthamine <=> S-Adenosyl-L-homocysteine + Galanthamine + H+  (cytosol)
   Genes: BCERE0011_RS05655 or WP_000444381.1